One subsystem of Sinorhizobium_meliloti_1021_SEED_model (diCenzo-GC/S_meliloti_TnSeq_redundancy), a genome-scale metabolic model of Sinorhizobium meliloti 1021: 9 reactions and 14 genes.
The model file names no subsystems; reactions are grouped by the subsystem or pathway that their identifiers have in BiGG, VMH, KEGG or MetaCyc, so a group may be only a fragment of its pathway.

1. 5-methyltetrahydrofolate:NADP+ oxidoreductase, EC 1.7.99.5
   NADP + 5-Methyltetrahydrofolate <-> H+ + 5-10-Methylenetetrahydrofolate + NADPH  (cytosol_0)
   Genes: sma2143 or smc01843 or smc04340

2. 5-methyltetrahydrofolate:NAD+ oxidoreductase, EC 1.5.1.20
   5-Methyltetrahydrofolate + NAD <-> H+ + NADH + 5-10-Methylenetetrahydrofolate  (cytosol_0)
   Genes: sma2143 or smc01843 or smc04340

3. 5,10-methylenetetrahydrofolate:NADP+ oxidoreductase, EC 1.5.1.5
   NADP + 5-10-Methylenetetrahydrofolate <-> 5-10-Methenyltetrahydrofolate + NADPH  (cytosol_0)
   Genes: (smc03059 or smc02604) and (smc03059 or smc02604)

4. 5,10-Methenyltetrahydrofolate 5-hydrolase(decyclizing), EC 3.5.4.9
   H2O + 5-10-Methenyltetrahydrofolate <-> 10-Formyltetrahydrofolate + H+  (cytosol_0)
   Genes: ((smc03059 or smc02604) and (smc03059 or smc02604)) or smc02728

5. Formate:tetrahydrofolate ligase (ADP-forming), EC 6.3.4.3
   ATP + Tetrahydrofolate + Formate <-> 10-Formyltetrahydrofolate + Phosphate + ADP  (cytosol_0)
   Genes: smc02728

6. L-Methionyl-tRNA formyltransferase, EC 2.1.2.9
   L-Methionyl-tRNA + 10-Formyltetrahydrofolate -> Tetrahydrofolate + N-Formylmethionyl-tRNA  (cytosol_0)
   Genes: smc01100

7. 5,6,7,8-Tetrahydrofolate:NADP+ oxidoreductase, EC 1.5.1.3
   NADP + Tetrahydrofolate <-> H+ + Dihydrofolate + NADPH  (cytosol_0)
   Genes: (sma1326 or smc04173 or smc01442 or smc02439) or smc00603

8. Dihydrofolate:NADP+ oxidoreductase, EC 1.5.1.3
   NADP + Dihydrofolate <-> H+ + Folate + NADPH  (cytosol_0)
   Genes: (sma1326 or smc04173 or smc01442 or smc02439) or smc00603

9. 5-Formyltetrahydrofolate cyclo-ligase (ADP-forming), EC 6.3.3.2
   ATP + 5-Formyltetrahydrofolate -> 5-10-Methenyltetrahydrofolate + Phosphate + ADP  (cytosol_0)
   Genes: smc03974 or smc02594

Subsystem: One carbon pool by folate